Lactobacillus johnsonii strain UMNLJ94 (Tjmoutinho/Lactobacillus): Glutathione metabolism
Organism: Lactobacillus johnsonii
3 reactions and 3 genes.
The model file names no subsystems; reactions are grouped by the subsystem or pathway that their identifiers have in BiGG, VMH, KEGG or MetaCyc, so a group may be only a fragment of its pathway.

1. L-cysteinylglycine dipeptidase (rxn00650_c), EC 3.4.11.1, 3.4.11.2, 3.4.11.23
   H2O + Cys-Gly ⇌ Glycine + L-Cysteine  (cytosol)
   Genes: 33959_._347_._peg_._1102 or 33959_._347_._peg_._1137

2. glutathione gamma-glutamylaminopeptidase (rxn00350_c), EC 2.3.2.2, 3.4.19.13
   L-Glutamate + Cys-Gly → H2O + GSH  (cytosol)

3. Thiosulfate:thiol sulfurtransferase (rxn06060_c), EC 2.8.1.3
   2 GSH + H2S2O3 ⇌ H+ + Sulfite + Oxidized glutathione + H2S  (cytosol)
   Genes: 33959_._347_._peg_._1902

Genes: 33959_._347_._peg_._1102, 33959_._347_._peg_._1137, 33959_._347_._peg_._1902